One subsystem of bin31.mdl (vicru93/Community-scale-metabolic-modelling-in-AD), a genome-scale metabolic model of an organism or community that the file does not name: 4 reactions and 16 genes.
The model file names no subsystems; reactions are grouped by the subsystem or pathway that their identifiers have in BiGG, VMH, KEGG or MetaCyc, so a group may be only a fragment of its pathway.

reaction | equation | compartment | EC | gene rule | PMID
dTTP:alpha-D-glucose-1-phosphate thymidylyltransferase | Glucose-1-phosphate + TTP -> PPi + dTDPglucose | cytosol | 2.7.7.24 | bin31_SPAdes_re-assembly_contigs.fa_assembly.RAST.CDS.752 and bin31_SPAdes_re-assembly_contigs.fa_assembly.RAST.CDS.752_mRNA | -
dTDPglucose 4,6-hydro-lyase | dTDPglucose -> H2O + dTDP-4-oxo-6-deoxy-D-glucose | cytosol | 4.2.1.46 | bin31_SPAdes_re-assembly_contigs.fa_assembly.RAST.CDS.1661 and bin31_SPAdes_re-assembly_contigs.fa_assembly.RAST.CDS.1627_mRNA and bin31_SPAdes_re-assembly_contigs.fa_assembly.RAST.CDS.1661_mRNA and bin31_SPAdes_re-assembly_contigs.fa_assembly.RAST.CDS.1627 | -
1D-myo-Inositol 3-phosphate phosphohydrolase | H2O + Inositol 3-phosphate -> Phosphate + L-Inositol | cytosol | 3.1.3.25 | bin31_SPAdes_re-assembly_contigs.fa_assembly.RAST.CDS.1437_mRNA and bin31_SPAdes_re-assembly_contigs.fa_assembly.RAST.CDS.1437 | -
myo-Inositol:NAD+ 2-oxidoreductase | NAD + L-Inositol <-> NADH + H+ + 2-Inosose | cytosol | 1.1.1.18 | bin31_SPAdes_re-assembly_contigs.fa_assembly.RAST.CDS.554 and bin31_SPAdes_re-assembly_contigs.fa_assembly.RAST.CDS.721 and bin31_SPAdes_re-assembly_contigs.fa_assembly.RAST.CDS.1223_mRNA and bin31_SPAdes_re-assembly_contigs.fa_assembly.RAST.CDS.1223 and bin31_SPAdes_re-assembly_contigs.fa_assembly.RAST.CDS.721_mRNA and bin31_SPAdes_re-assembly_contigs.fa_assembly.RAST.CDS.741 and bin31_SPAdes_re-assembly_contigs.fa_assembly.RAST.CDS.554_mRNA and bin31_SPAdes_re-assembly_contigs.fa_assembly.RAST.CDS.741_mRNA | -

Genes: bin31_SPAdes_re-assembly_contigs.fa_assembly.RAST.CDS.1661, bin31_SPAdes_re-assembly_contigs.fa_assembly.RAST.CDS.1627_mRNA, bin31_SPAdes_re-assembly_contigs.fa_assembly.RAST.CDS.1661_mRNA, bin31_SPAdes_re-assembly_contigs.fa_assembly.RAST.CDS.1627, bin31_SPAdes_re-assembly_contigs.fa_assembly.RAST.CDS.554, bin31_SPAdes_re-assembly_contigs.fa_assembly.RAST.CDS.721, bin31_SPAdes_re-assembly_contigs.fa_assembly.RAST.CDS.1223_mRNA, bin31_SPAdes_re-assembly_contigs.fa_assembly.RAST.CDS.1223, bin31_SPAdes_re-assembly_contigs.fa_assembly.RAST.CDS.721_mRNA, bin31_SPAdes_re-assembly_contigs.fa_assembly.RAST.CDS.741, bin31_SPAdes_re-assembly_contigs.fa_assembly.RAST.CDS.554_mRNA, bin31_SPAdes_re-assembly_contigs.fa_assembly.RAST.CDS.741_mRNA, bin31_SPAdes_re-assembly_contigs.fa_assembly.RAST.CDS.752, bin31_SPAdes_re-assembly_contigs.fa_assembly.RAST.CDS.752_mRNA, bin31_SPAdes_re-assembly_contigs.fa_assembly.RAST.CDS.1437_mRNA, bin31_SPAdes_re-assembly_contigs.fa_assembly.RAST.CDS.1437

Subsystem: Streptomycin biosynthesis